Ralstonia solanacearum GMI1000 iRP1476 (SysBioInra/RBApy): Transport secondary metabolites
Organism: Ralstonia pseudosolanacearum GMI1000
5 reactions and 5 genes.

1. 3 hydroxy oxindole transport via diffusion extracellular to periplasm (3HOXIDtex)
   3 hydroxy oxindole [extracellular] ⇌ 3 hydroxy oxindole [periplasm]
   Genes: d0236

2. 3 hydroxy oxindole transport via diffusion cytoplasm to periplasm (3HOXIDtpp)
   3 hydroxy oxindole [cytoplasm] ⇌ 3 hydroxy oxindole [periplasm]
   Genes: d0237

3. homoserine lactone transport via diffusion extracellular to periplasm (HSLACtex)
   homoserine_lactone [extracellular] ⇌ homoserine_lactone [periplasm]
   Genes: d0128

4. ralfuranone transport via diffusion cytoplasm to periplasm (RALFtpp)
   ralfuranone [cytoplasm] ⇌ ralfuranone [periplasm]
   Genes: d0239

5. ralfuranone transport via diffusion extracellular to periplasm (RALFtex)
   ralfuranone [extracellular] ⇌ ralfuranone [periplasm]
   Genes: d0238